Cardiolipin Biosynthesis CL(i-12:0/i-12:0/20:0/a-25:0) (SMP0375979)

Organism: Homo sapiens
Category: Metabolite Pathway / Metabolic

Description:
Cardiolipin (CL) is an important component of the inner mitochondrial membrane where it constitutes about 20% of the total lipid composition. It is essential for the optimal function of numerous enzymes that are involved in mitochondrial energy metabolism (Wikipedia). Cardiolipin biosynthesis occurs mainly in the mitochondria, but there also exists an alternative synthesis route for CDP-diacylglycerol that takes place in the endoplasmic reticulum. This second route may supplement this pathway. All membrane-localized enzymes are coloured dark green in the image. First, dihydroxyacetone phosphate (or glycerone phosphate) from glycolysis is used by the cytosolic enzyme glycerol-3-phosphate dehydrogenase [NAD(+)] to synthesize sn-glycerol 3-phosphate. Second, the mitochondrial outer membrane enzyme glycerol-3-phosphate acyltransferase esterifies an acyl-group to the sn-1 position of sn-glycerol 3-phosphate to form 1-acyl-sn-glycerol 3-phosphate (lysophosphatidic acid or LPA). Third, the enzyme 1-acyl-sn-glycerol-3-phosphate acyltransferase converts LPA into phosphatidic acid (PA or 1,2-diacyl-sn-glycerol 3-phosphate) by esterifying an acyl-group to the sn-2 position of the glycerol backbone. PA is then transferred to the inner mitochondrial membrane to continue cardiolipin synthesis. Fourth, magnesium-dependent phosphatidate cytidylyltransferase catalyzes the conversion of PA into CDP-diacylglycerol. Fifth, CDP-diacylglycerol--glycerol-3-phosphate 3-phosphatidyltransferase synthesizes phosphatidylglycerophosphate (PGP). Sixth, phosphatidylglycerophosphatase and protein-tyrosine phosphatase dephosphorylates PGP to form phosphatidylglycerol (PG). Last, cardiolipin synthase catalyzes the synthesis of cardiolipin by transferring a phosphatidyl group from a second CDP-diacylglycerol to PG. It requires a divalent metal cation cofactor.

Proteins:
Glycerol-3-phosphate dehydrogenase [NAD(+)], cytoplasmic (GPD1, P21695); 1-Acyl-sn-glycerol-3-phosphate acyltransferase epsilon (AGPAT5, Q9NUQ2); Phosphatidate cytidylyltransferase 2 (CDS2, O95674); CDP-diacylglycerol--glycerol-3-phosphate 3-phosphatidyltransferase, mitochondrial (PGS1, Q32NB8); Phosphatidylglycerophosphatase and protein-tyrosine phosphatase 1 (PTPMT1, Q8WUK0); Cardiolipin synthase (CRLS1, Q9UJA2); Glycerol-3-phosphate acyltransferase

Genes in the diagram:
GPAM

Metabolites:
CDP-DG(i-12:0/i-12:0); Coenzyme A; Cytidine monophosphate; Cytidine triphosphate; Dihydroxyacetone phosphate; Glycerol 3-phosphate; Hydrogen Ion; Isododecanoyl-CoA; LysoPA(i-12:0/0:0); NAD; NADH; PA(i-12:0/i-12:0); PG(16:0/16:0); PGP(i-12:0/i-12:0); Phosphate; Pyrophosphate; Water

Reactions among these elements:
1. Dihydroxyacetone phosphate + NADH => Glycerol 3-phosphate + NAD; enzyme: Glycerol-3-phosphate dehydrogenase [NAD(+)], cytoplasmic (GPD1)
2. Isododecanoyl-CoA + Glycerol 3-phosphate => Coenzyme A + LysoPA(i-12:0/0:0); enzyme: Glycerol-3-phosphate acyltransferase (GPAM)
3. LysoPA(i-12:0/0:0) + Isododecanoyl-CoA => PA(i-12:0/i-12:0) + Coenzyme A; enzyme: 1-Acyl-sn-glycerol-3-phosphate acyltransferase epsilon (AGPAT5)
4. Cytidine triphosphate + PA(i-12:0/i-12:0) => Pyrophosphate + CDP-DG(i-12:0/i-12:0); enzyme: Phosphatidate cytidylyltransferase 2 (CDS2)
5. CDP-DG(i-12:0/i-12:0) + Glycerol 3-phosphate => PGP(i-12:0/i-12:0) + Cytidine monophosphate; enzyme: CDP-diacylglycerol--glycerol-3-phosphate 3-phosphatidyltransferase, mitochondrial (PGS1)

References:
PMID 16678169, PMID 21173190, PMID 22409430, PMID 18238778, PMID 16460752, PMID 24549054, PMID 7772607, PMID 14702039, PMID 17974005